Metabolic pathways - Serratia sp. JSRIV001 (part 2 of 5)
KEGG pathway serv01100
Organism: Serratia sp. JSRIV001 (Prokaryotes > Bacteria > Enterobacteria > Serratia)
The steps and any description are KEGG's general ones. This genome's genes are matched to them by orthology.
Only part of this genome's gene assignments is listed here.

## UDP-MurNAc biosynthesis, Fru-6P => UDP-MurNAc (module M00995, complete in this genome)
3. alpha-D-Glucosamine 1-phosphate <=> N-Acetyl-alpha-D-glucosamine 1-phosphate. Acetyl-CoA + alpha-D-Glucosamine 1-phosphate <=> CoA + N-Acetyl-alpha-D-glucosamine 1-phosphate (R05332, EC 2.3.1.157). Catalysed by bifunctional UDP-N-acetylglucosamine pyrophosphorylase / glucosamine-1-phosphate N-acetyltransferase: glmU (KGP17_27095).
4. N-Acetyl-alpha-D-glucosamine 1-phosphate <=> UDP-N-acetyl-alpha-D-glucosamine. UTP + N-Acetyl-alpha-D-glucosamine 1-phosphate <=> Diphosphate + UDP-N-acetyl-alpha-D-glucosamine (R00416, EC 2.7.7.23). Catalysed by bifunctional UDP-N-acetylglucosamine pyrophosphorylase / glucosamine-1-phosphate N-acetyltransferase: glmU.
5. UDP-N-acetyl-alpha-D-glucosamine <=> UDP-N-acetyl-3-(1-carboxyvinyl)-D-glucosamine. Phosphoenolpyruvate + UDP-N-acetyl-alpha-D-glucosamine <=> UDP-N-acetyl-3-(1-carboxyvinyl)-D-glucosamine + Orthophosphate (R00660, EC 2.5.1.7). Catalysed by UDP-N-acetylglucosamine 1-carboxyvinyltransferase: murA (KGP17_24135).
6. UDP-N-acetyl-3-(1-carboxyvinyl)-D-glucosamine <=> UDP-N-acetylmuramate. Reaction R03191 or R03192.

## PreQ1 biosynthesis, GTP => 7-Aminomethyl-7-deazaguanine (module M00988, complete in this genome)
1. GTP <=> Formamidopyrimidine nucleoside triphosphate. Reaction R00428.
2. Formamidopyrimidine nucleoside triphosphate <=> 2,5-Diaminopyrimidine nucleoside triphosphate. Reaction R05046.
3. 2,5-Diaminopyrimidine nucleoside triphosphate <=> 2,5-Diamino-6-(5'-triphosphoryl-3',4'-trihydroxy-2'-oxopentyl)-amino-4-oxopyrimidine. Reaction R05048.
4. 2,5-Diamino-6-(5'-triphosphoryl-3',4'-trihydroxy-2'-oxopentyl)-amino-4-oxopyrimidine <=> 7,8-Dihydroneopterin 3'-triphosphate. Reaction R04639.
5. 7,8-Dihydroneopterin 3'-triphosphate <=> 6-Carboxy-5,6,7,8-tetrahydropterin. 7,8-Dihydroneopterin 3'-triphosphate + H2O <=> 6-Carboxy-5,6,7,8-tetrahydropterin + Acetaldehyde + Triphosphate (R09959, EC 4.1.2.50). Catalysed by 6-pyruvoyltetrahydropterin/6-carboxytetrahydropterin synthase: queD (KGP17_04275).
6. 6-Carboxy-5,6,7,8-tetrahydropterin <=> 7-Carboxy-7-carbaguanine. 6-Carboxy-5,6,7,8-tetrahydropterin <=> 7-Carboxy-7-carbaguanine + Ammonia (R10002, EC 4.3.99.3). Catalysed by 7-carboxy-7-deazaguanine synthase: queE (KGP17_04270).
7. 7-Carboxy-7-carbaguanine <=> 7-Cyano-7-carbaguanine. 2 ATP + Ammonia + 7-Carboxy-7-carbaguanine <=> 2 AMP + 2 Diphosphate + 7-Cyano-7-carbaguanine (R09978, EC 6.3.4.20). Catalysed by 7-cyano-7-deazaguanine synthase: queC (KGP17_06220).
8. 7-Cyano-7-carbaguanine <=> 7-Aminomethyl-7-carbaguanine. 7-Aminomethyl-7-carbaguanine + 2 NADP+ <=> 7-Cyano-7-carbaguanine + 2 NADPH + 2 H+ (R07605, EC 1.7.1.13). Catalysed by 7-cyano-7-deazaguanine reductase: queF (KGP17_21175).

## UDP-Glc biosynthesis, Glc => UDP-Glc (module M00549, complete in this genome)
1. alpha-D-Glucose <=> alpha-D-Glucose 6-phosphate. ATP + alpha-D-Glucose <=> ADP + alpha-D-Glucose 6-phosphate (R01786, EC 2.7.1.2). Catalysed by glucokinase: glk (KGP17_18920).
2. alpha-D-Glucose 6-phosphate <=> D-Glucose 1-phosphate. D-Glucose 1-phosphate <=> alpha-D-Glucose 6-phosphate (R00959, EC 5.4.2.2). Catalysed by phosphoglucomutase: pgm (KGP17_07410).
3. D-Glucose 1-phosphate <=> UDP-glucose. UTP + D-Glucose 1-phosphate <=> Diphosphate + UDP-glucose (R00289, EC 2.7.7.9). Catalysed by UTP--glucose-1-phosphate uridylyltransferase: galU (KGP17_08950), galU (KGP17_08955).

## Dissimilatory nitrate reduction, nitrate => ammonia (module M00530, complete in this genome)
1. Nitrate <=> Nitrite. Nitrite + Acceptor + H2O <=> Nitrate + Reduced acceptor (R00798, EC 1.7.99.-). Catalysed by nitrate reductase gamma subunit: narI (KGP17_16160); nitrate reductase (cytochrome): napA (KGP17_19360). Alternatively: Nitrate + Hydroquinone <=> Nitrite + Quinone + H2O (R09497, EC 1.7.5.1). Catalysed by nitrate reductase gamma subunit: narI. Alternatively: 2 Ferrocytochrome + Nitrate <=> 2 Ferricytochrome + Nitrite + H2O (R03071, EC 1.9.6.1). Catalysed by nitrate reductase (cytochrome): napA.
2. Nitrite <=> Ammonia. Reaction R00787 or R05712.

## Isoleucine biosynthesis, threonine => 2-oxobutanoate => isoleucine (module M00570, complete in this genome)
1. L-Threonine <=> 2-Oxobutanoate. L-Threonine <=> 2-Oxobutanoate + Ammonia (R00996, EC 4.3.1.19). Catalysed by threonine dehydratase: ilvA (KGP17_26105).
2. 2-Oxobutanoate <=> (S)-2-Aceto-2-hydroxybutanoate. Pyruvate + 2-Oxobutanoate <=> (S)-2-Aceto-2-hydroxybutanoate + CO2 (R08648, EC 2.2.1.6). Catalysed by acetolactate synthase I/II/III large subunit: ilvI (KGP17_03820); acetolactate synthase I/III small subunit: ilvN (KGP17_03735), ilvN (KGP17_03825); acetolactate synthase II small subunit: ilvM (KGP17_26120).
3. (S)-2-Aceto-2-hydroxybutanoate => (R)-3-Hydroxy-3-methyl-2-oxopentanoate. Reaction R05069.
4. (R)-3-Hydroxy-3-methyl-2-oxopentanoate => (R)-2,3-Dihydroxy-3-methylpentanoate. Reaction R05068.
5. (R)-2,3-Dihydroxy-3-methylpentanoate <=> (S)-3-Methyl-2-oxopentanoic acid. Reaction R05070.
6. (S)-3-Methyl-2-oxopentanoic acid <=> L-Isoleucine. L-Isoleucine + 2-Oxoglutarate <=> (S)-3-Methyl-2-oxopentanoic acid + L-Glutamate (R02199, EC 2.6.1.42). Catalysed by branched-chain amino acid aminotransferase: ilvE.

## Pyruvate oxidation, pyruvate => acetyl-CoA (module M00307, complete in this genome)
1. Pyruvate + Thiamin diphosphate => 2-(alpha-Hydroxyethyl)thiamine diphosphate. Pyruvate + Thiamin diphosphate <=> 2-(alpha-Hydroxyethyl)thiamine diphosphate + CO2 (R00014, EC 1.2.4.1, 2.2.1.6). Catalysed by pyruvate dehydrogenase E1 component: aceE (KGP17_22125); acetolactate synthase I/II/III large subunit: ilvI; acetolactate synthase I/III small subunit: ilvN; acetolactate synthase II small subunit: ilvM.
2. 2-(alpha-Hydroxyethyl)thiamine diphosphate + Enzyme N6-(lipoyl)lysine <=> [Dihydrolipoyllysine-residue acetyltransferase] S-acetyldihydrolipoyllysine + Thiamin diphosphate (R03270, EC 1.2.4.1). Catalysed by pyruvate dehydrogenase E1 component: aceE.
3. [Dihydrolipoyllysine-residue acetyltransferase] S-acetyldihydrolipoyllysine => Acetyl-CoA + Enzyme N6-(dihydrolipoyl)lysine. Acetyl-CoA + Enzyme N6-(dihydrolipoyl)lysine <=> CoA + [Dihydrolipoyllysine-residue acetyltransferase] S-acetyldihydrolipoyllysine (R02569, EC 2.3.1.12). Catalysed by pyruvate dehydrogenase E2 component (dihydrolipoyllysine-residue acetyltransferase): aceF (KGP17_22120).
- Alternative to steps 1-3: Pyruvate <=> Acetyl-CoA. Pyruvate + CoA + NAD+ <=> Acetyl-CoA + CO2 + NADH + H+ (R00209, EC 1.2.1.104). Catalysed by pyruvate dehydrogenase E1 component: aceE; pyruvate dehydrogenase E2 component (dihydrolipoyllysine-residue acetyltransferase): aceF. Alternatively: 2 Reduced ferredoxin + Acetyl-CoA + CO2 + 2 H+ <=> 2 Oxidized ferredoxin + Pyruvate + CoA (R01196, EC 1.2.7.1). Catalysed by pyruvate-ferredoxin/flavodoxin oxidoreductase: nifJ (KGP17_13655). Alternatively: Pyruvate + CoA + Oxidized flavodoxin <=> Acetyl-CoA + CO2 + Reduced flavodoxin (R10866, EC 1.2.8.1). Catalysed by pyruvate-ferredoxin/flavodoxin oxidoreductase: nifJ.
4. Enzyme N6-(dihydrolipoyl)lysine <=> Enzyme N6-(lipoyl)lysine. Reaction R07618.

## Glycogen biosynthesis, glucose-1P => glycogen/starch (module M00854, complete in this genome)
1. D-Glucose 1-phosphate <=> UDP-glucose. Reaction R00289 (galU), as in step 3 of module M00549.
2. UDP-glucose <=> Amylose. Reaction R00292.
3. From the substrate of step 1: D-Glucose 1-phosphate <=> ADP-glucose. ATP + D-Glucose 1-phosphate <=> Diphosphate + ADP-glucose (R00948, EC 2.7.7.27). Catalysed by glucose-1-phosphate adenylyltransferase: glgC (KGP17_25705).
4. ADP-glucose <=> Amylose. ADP-glucose + Amylose <=> ADP + Amylose (R02421, EC 2.4.1.21). Catalysed by starch synthase: glgA (KGP17_25700).
5. Amylose <=> Starch. Reaction R02110.

## Adenine ribonucleotide biosynthesis, IMP => ADP,ATP (module M00049, complete in this genome)
1. IMP <=> N6-(1,2-Dicarboxyethyl)-AMP. Reaction R01135.
2. N6-(1,2-Dicarboxyethyl)-AMP <=> AMP. N6-(1,2-Dicarboxyethyl)-AMP <=> Fumarate + AMP (R01083, EC 4.3.2.2). Catalysed by adenylosuccinate lyase: purB.
3. AMP => ADP. Reaction R00127 or R00333.
4. ADP <=> ATP. ATP + NDP <=> ADP + Nucleoside triphosphate (R00331, EC 2.7.4.6). Catalysed by nucleoside-diphosphate kinase: ndk.

## CMP-KDO biosynthesis, ribulose-5P => CMP-KDO (module M00063, complete in this genome)
1. D-Ribulose 5-phosphate <=> D-Arabinose 5-phosphate. Reaction R01530.
2. D-Arabinose 5-phosphate <=> 3-Deoxy-D-manno-octulosonate 8-phosphate. Reaction R03254.
3. 3-Deoxy-D-manno-octulosonate 8-phosphate <=> 3-Deoxy-D-manno-octulosonate. 3-Deoxy-D-manno-octulosonate 8-phosphate + H2O <=> 3-Deoxy-D-manno-octulosonate + Orthophosphate (R03350, EC 3.1.3.45). Catalysed by 3-deoxy-D-manno-octulosonate 8-phosphate phosphatase (KDO 8-P phosphatase): kdsC (KGP17_24180).
4. 3-Deoxy-D-manno-octulosonate <=> CMP-3-deoxy-D-manno-octulosonate. CTP + 3-Deoxy-D-manno-octulosonate <=> Diphosphate + CMP-3-deoxy-D-manno-octulosonate (R03351, EC 2.7.7.38). Catalysed by 3-deoxy-manno-octulosonate cytidylyltransferase (CMP-KDO synthetase): kdsB (KGP17_09625).

## Glutathione biosynthesis, glutamate => glutathione (module M00118, complete in this genome)
1. L-Glutamate <=> gamma-L-Glutamyl-L-cysteine. ATP + L-Glutamate + L-Cysteine <=> ADP + Orthophosphate + gamma-L-Glutamyl-L-cysteine (R00894, EC 6.3.2.2). Catalysed by glutamate---cysteine ligase: gshA (KGP17_04850).
2. gamma-L-Glutamyl-L-cysteine <=> Glutathione. ATP + gamma-L-Glutamyl-L-cysteine + Glycine <=> ADP + Orthophosphate + Glutathione (R00497, EC 6.3.2.3). Catalysed by glutathione synthase: gshB (KGP17_22200).

## Entner-Doudoroff pathway, glucose-6P => glyceraldehyde-3P + pyruvate (module M00008, complete in this genome)
1. beta-D-Glucose 6-phosphate <=> D-Glucono-1,5-lactone 6-phosphate. beta-D-Glucose 6-phosphate + NADP+ <=> D-Glucono-1,5-lactone 6-phosphate + NADPH + H+ (R02736, EC 1.1.1.363, 1.1.1.49). Catalysed by glucose-6-phosphate 1-dehydrogenase: zwf (KGP17_14450).
2. D-Glucono-1,5-lactone 6-phosphate <=> 6-Phospho-D-gluconate. Reaction R02035.
3. 6-Phospho-D-gluconate <=> 2-Dehydro-3-deoxy-6-phospho-D-gluconate. 6-Phospho-D-gluconate <=> 2-Dehydro-3-deoxy-6-phospho-D-gluconate + H2O (R02036, EC 4.2.1.12). Catalysed by phosphogluconate dehydratase: edd (KGP17_24935).
4. 2-Dehydro-3-deoxy-6-phospho-D-gluconate <=> D-Glyceraldehyde 3-phosphate + Pyruvate. Reaction R05605.

## Phosphate acetyltransferase-acetate kinase pathway, acetyl-CoA => acetate (module M00579, complete in this genome)
1. Acetyl-CoA <=> Acetyl phosphate. Acetyl-CoA + Orthophosphate <=> CoA + Acetyl phosphate (R00230, EC 2.3.1.8). Catalysed by phosphate acetyltransferase: pta (KGP17_18300); putative phosphotransacetylase: KGP17_02700.
2. Acetyl phosphate <=> Acetate. ATP + Acetate <=> ADP + Acetyl phosphate (R00315, EC 2.7.2.1). Catalysed by acetate kinase: ackA (KGP17_18295).

## Phosphatidylethanolamine (PE) biosynthesis, PA => PS => PE (module M00093, complete in this genome)
1. Phosphatidate <=> CDP-diacylglycerol. Reaction R01799.
2. CDP-diacylglycerol <=> Phosphatidylserine. CDP-diacylglycerol + L-Serine <=> CMP + Phosphatidylserine (R01800, EC 2.7.8.8). Catalysed by CDP-diacylglycerol---serine O-phosphatidyltransferase: pssA (KGP17_20880).
3. Phosphatidylserine <=> Phosphatidylethanolamine. Phosphatidylserine <=> Phosphatidylethanolamine + CO2 (R02055, EC 4.1.1.65). Catalysed by phosphatidylserine decarboxylase: psd (KGP17_01820).

## Proline degradation, proline => glutamate (module M00970, complete in this genome)
1. L-Proline <=> (S)-1-Pyrroline-5-carboxylate. L-Proline + Quinone <=> (S)-1-Pyrroline-5-carboxylate + Hydroquinone (R01253, EC 1.5.5.2). Catalysed by RHH-type transcriptional regulator, proline utilization regulon repressor / proline dehydrogenase / delta 1-pyrroline-5-carboxylate dehydrogenase: putA (KGP17_16270).
2. (S)-1-Pyrroline-5-carboxylate <=> L-Glutamate 5-semialdehyde. L-Glutamate 5-semialdehyde <=> (S)-1-Pyrroline-5-carboxylate + H2O (R03314). Non-enzymatic.
3. L-Glutamate 5-semialdehyde <=> L-Glutamate. L-Glutamate 5-semialdehyde + NADP+ + H2O <=> L-Glutamate + NADPH + H+ (R13148, EC 1.2.1.88). Catalysed by RHH-type transcriptional regulator, proline utilization regulon repressor / proline dehydrogenase / delta 1-pyrroline-5-carboxylate dehydrogenase: putA.

## Heme biosynthesis, plants and bacteria, glutamate => heme (module M00121, partly present)
1. L-Glutamate <=> L-Glutamyl-tRNA(Glu). tRNA(Glu) + L-Glutamate + ATP <=> L-Glutamyl-tRNA(Glu) + Diphosphate + AMP (R05578, EC 6.1.1.17). Catalysed by glutamyl-tRNA synthetase: gltX (KGP17_18990).
2. L-Glutamyl-tRNA(Glu) <=> (S)-4-Amino-5-oxopentanoate. L-Glutamyl-tRNA(Glu) + NADPH + H+ <=> (S)-4-Amino-5-oxopentanoate + tRNA(Glu) + NADP+ (R04109, EC 1.2.1.70). Catalysed by glutamyl-tRNA reductase: hemA (KGP17_14745).
3. (S)-4-Amino-5-oxopentanoate <=> 5-Aminolevulinate. Reaction R02272.
4. 5-Aminolevulinate <=> Porphobilinogen. 2 5-Aminolevulinate <=> Porphobilinogen + 2 H2O (R00036, EC 4.2.1.24). Catalysed by porphobilinogen synthase: hemB (KGP17_01310).
5. Porphobilinogen <=> Hydroxymethylbilane. 4 Porphobilinogen + H2O <=> Hydroxymethylbilane + 4 Ammonia (R00084, EC 2.5.1.61). Catalysed by hydroxymethylbilane synthase: hemC (KGP17_00895).
6. Hydroxymethylbilane <=> Uroporphyrinogen III. Hydroxymethylbilane <=> Uroporphyrinogen III + H2O (R03165, EC 4.2.1.75). Catalysed by uroporphyrinogen-III synthase: hemD (KGP17_00890).
7. Uroporphyrinogen III <=> Coproporphyrinogen III. Uroporphyrinogen III <=> Coproporphyrinogen III + 4 CO2 (R03197, EC 4.1.1.37). Catalysed by uroporphyrinogen decarboxylase: hemE (KGP17_01520).
8. Coproporphyrinogen III <=> Protoporphyrinogen IX. Coproporphyrinogen III + Oxygen <=> Protoporphyrinogen IX + 2 CO2 + 2 H2O (R03220, EC 1.3.3.3). Catalysed by coproporphyrinogen III oxidase: hemF (KGP17_19240). Alternatively: Coproporphyrinogen III + 2 S-Adenosyl-L-methionine <=> Protoporphyrinogen IX + 2 CO2 + 2 L-Methionine + 2 5'-Deoxyadenosine (R06895, EC 1.3.98.3). Catalysed by oxygen-independent coproporphyrinogen III oxidase: hemN (KGP17_26875).
9. Protoporphyrinogen IX <=> Protoporphyrin. Protoporphyrinogen IX + 3 Quinone <=> Protoporphyrin + 3 Hydroquinone (R09489, EC 1.3.5.3). Catalysed by menaquinone-dependent protoporphyrinogen oxidase: hemG (KGP17_01360).
10. Protoporphyrin <=> Heme. Reaction R00310.

## Deoxyribonucleotide biosynthesis, ADP/GDP/CDP/UDP => dATP/dGTP/dCTP/dUTP (module M00053, partly present)
1. ADP <=> dADP. dADP + Thioredoxin disulfide + H2O <=> Thioredoxin + ADP (R02017, EC 1.17.4.1). Catalysed by ribonucleoside-diphosphate reductase alpha chain: nrdA, nrdE.
2. dADP <=> dATP. ATP + dADP <=> ADP + dATP (R01137, EC 2.7.4.6). Catalysed by nucleoside-diphosphate kinase: ndk.
3. New starting compound: GDP <=> dGDP. dGDP + Thioredoxin disulfide + H2O <=> GDP + Thioredoxin (R02019, EC 1.17.4.1). Catalysed by ribonucleoside-diphosphate reductase alpha chain: nrdA, nrdE.
4. dGDP <=> dGTP. ATP + dGDP <=> ADP + dGTP (R01857, EC 2.7.4.6). Catalysed by nucleoside-diphosphate kinase: ndk.
5. New starting compound: CDP <=> dCDP. dCDP + Thioredoxin disulfide + H2O <=> Thioredoxin + CDP (R02024, EC 1.17.4.1). Catalysed by ribonucleoside-diphosphate reductase alpha chain: nrdA, nrdE.
6. dCDP <=> dCTP. ATP + dCDP <=> ADP + dCTP (R02326, EC 2.7.4.6). Catalysed by nucleoside-diphosphate kinase: ndk.
7. New starting compound: UDP <=> dUDP. Reaction R02018 (nrdA, nrdE), as in step 1 of module M00938.
8. dUDP <=> dUTP. Reaction R02331 (ndk), as in step 2 of module M00938.

## Pentose phosphate pathway (Pentose phosphate cycle) (module M00004, partly present)
1. beta-D-Glucose 6-phosphate <=> D-Glucono-1,5-lactone 6-phosphate. Reaction R02736 (zwf), as in step 1 of module M00008. Alternatively: beta-D-Glucose 6-phosphate + NAD+ <=> D-Glucono-1,5-lactone 6-phosphate + NADH + H+ (R10907, EC 1.1.1.363). Catalysed by glucose-6-phosphate 1-dehydrogenase: zwf.
2. D-Glucono-1,5-lactone 6-phosphate <=> 6-Phospho-D-gluconate. Reaction R02035.
3. 6-Phospho-D-gluconate <=> D-Ribulose 5-phosphate. 6-Phospho-D-gluconate + NADP+ <=> D-Ribulose 5-phosphate + CO2 + NADPH + H+ (R01528, EC 1.1.1.44). Catalysed by 6-phosphogluconate dehydrogenase: gndA (KGP17_09100). Alternatively: 6-Phospho-D-gluconate + NAD+ <=> D-Ribulose 5-phosphate + CO2 + NADH + H+ (R10221, EC 1.1.1.343). Catalysed by 6-phosphogluconate dehydrogenase: gndA.
4. D-Ribulose 5-phosphate <=> D-Xylulose 5-phosphate. Reaction R01529.
5. From the product of step 3: D-Ribulose 5-phosphate <=> D-Ribose 5-phosphate. Reaction R01056 (rpiA), as in step 5 of module M00007.
6. D-Ribose 5-phosphate + D-Xylulose 5-phosphate <=> Sedoheptulose 7-phosphate + D-Glyceraldehyde 3-phosphate. Reaction R01641 (tkt), as in step 3 of module M00007.
7. Sedoheptulose 7-phosphate + D-Glyceraldehyde 3-phosphate <=> D-Erythrose 4-phosphate + D-Fructose 6-phosphate. Reaction R08575 (tal), as in step 2 of module M00007.
8. D-Erythrose 4-phosphate + D-Xylulose 5-phosphate <=> D-Fructose 6-phosphate + D-Glyceraldehyde 3-phosphate. Reaction R01067 (tkt), as in step 1 of module M00007.
9. D-Fructose 6-phosphate <=> alpha-D-Glucose 6-phosphate. Reaction R13199.
10. alpha-D-Glucose 6-phosphate <=> beta-D-Glucose 6-phosphate. Reaction R02739.

## Glycolysis (Embden-Meyerhof pathway), glucose => pyruvate (module M00001, partly present)
1. alpha-D-Glucose <=> alpha-D-Glucose 6-phosphate. Reaction R01786 (glk), as in step 1 of module M00549.
2. alpha-D-Glucose 6-phosphate <=> D-Fructose 6-phosphate. Reaction R13199.
3. D-Fructose 6-phosphate <=> D-Fructose 1,6-bisphosphate. ATP + D-Fructose 6-phosphate <=> ADP + D-Fructose 1,6-bisphosphate (R00756, EC 2.7.1.11). Catalysed by 6-phosphofructokinase 1: pfkA (KGP17_26420).
4. D-Fructose 1,6-bisphosphate <=> Glycerone phosphate + D-Glyceraldehyde 3-phosphate. Reaction R01068 (fbaB), as in step 7 of module M00003.
5. Glycerone phosphate <=> D-Glyceraldehyde 3-phosphate. Reaction R01015 (tpiA), as in step 6 of module M00003.
6. D-Glyceraldehyde 3-phosphate <=> 3-Phospho-D-glyceroyl phosphate. Reaction R01061 (gapA, gap), as in step 5 of module M00003.
7. 3-Phospho-D-glyceroyl phosphate <=> 3-Phospho-D-glycerate. Reaction R01512 (pgk), as in step 4 of module M00003.
8. 3-Phospho-D-glycerate <=> 2-Phospho-D-glycerate. Reaction R01518 (gpmA, gpmB), as in step 3 of module M00003.
9. 2-Phospho-D-glycerate <=> Phosphoenolpyruvate. Reaction R00658.
10. Phosphoenolpyruvate <=> Pyruvate. ATP + Pyruvate <=> ADP + Phosphoenolpyruvate (R00200, EC 2.7.1.40). Catalysed by pyruvate kinase: pykF (KGP17_12030), pyk (KGP17_14460).

## Methionine biosynthesis, aspartate => homoserine => methionine (module M00017, partly present)
1. L-Aspartate <=> 4-Phospho-L-aspartate. Reaction R00480 (lysC, thrA), as in step 1 of module M00016.
2. 4-Phospho-L-aspartate <=> L-Aspartate 4-semialdehyde. Reaction R02291 (asd), as in step 2 of module M00016.
3. L-Aspartate 4-semialdehyde <=> L-Homoserine. L-Homoserine + NAD+ <=> L-Aspartate 4-semialdehyde + NADH + H+ (R01773, EC 1.1.1.3). Catalysed by bifunctional aspartokinase / homoserine dehydrogenase 1: thrA. Alternatively: L-Homoserine + NADP+ <=> L-Aspartate 4-semialdehyde + NADPH + H+ (R01775, EC 1.1.1.3). Catalysed by bifunctional aspartokinase / homoserine dehydrogenase 1: thrA.
4. L-Homoserine <=> O-Succinyl-L-homoserine. Reaction R01777.
5. O-Succinyl-L-homoserine <=> L-Cystathionine. O-Succinyl-L-homoserine + L-Cysteine <=> L-Cystathionine + Succinate (R03260, EC 2.5.1.48). Catalysed by cystathionine gamma-synthase: metB (KGP17_26315).
6. From the product of step 3: L-Homoserine <=> O-Phospho-L-homoserine. ATP + L-Homoserine <=> ADP + O-Phospho-L-homoserine (R01771, EC 2.7.1.39). Catalysed by homoserine kinase: thrB (KGP17_03520).
7. O-Phospho-L-homoserine <=> L-Cystathionine. Reaction R13363.
8. L-Cystathionine <=> L-Homocysteine. L-Cystathionine + H2O <=> L-Homocysteine + Ammonia + Pyruvate (R01286, EC 4.4.1.13). Catalysed by cysteine-S-conjugate beta-lyase: metC (KGP17_02580), metC (KGP17_12790).
9. L-Homocysteine <=> L-Methionine. 5-Methyltetrahydropteroyltri-L-glutamate + L-Homocysteine <=> Tetrahydropteroyltri-L-glutamate + L-Methionine (R04405, EC 2.1.1.14). Catalysed by 5-methyltetrahydropteroyltriglutamate--homocysteine methyltransferase: metE (KGP17_01195).

## Tetrahydrofolate biosynthesis, GTP => THF (module M00126, partly present)
1. GTP <=> Formamidopyrimidine nucleoside triphosphate. Reaction R00428.
2. Formamidopyrimidine nucleoside triphosphate <=> 2,5-Diaminopyrimidine nucleoside triphosphate. Reaction R05046.
3. 2,5-Diaminopyrimidine nucleoside triphosphate <=> 2,5-Diamino-6-(5'-triphosphoryl-3',4'-trihydroxy-2'-oxopentyl)-amino-4-oxopyrimidine. Reaction R05048.
4. 2,5-Diamino-6-(5'-triphosphoryl-3',4'-trihydroxy-2'-oxopentyl)-amino-4-oxopyrimidine <=> 7,8-Dihydroneopterin 3'-triphosphate. Reaction R04639.
5. 7,8-Dihydroneopterin 3'-triphosphate <=> Dihydroneopterin phosphate. Reaction R04638.
6. Dihydroneopterin phosphate <=> 7,8-Dihydroneopterin. Reaction R04621.
- Alternative to steps 5-6: 7,8-Dihydroneopterin 3'-triphosphate <=> 7,8-Dihydroneopterin. 7,8-Dihydroneopterin 3'-triphosphate + 3 H2O <=> 7,8-Dihydroneopterin + 3 Orthophosphate (R04620, EC 3.1.3.1). Catalysed by alkaline phosphatase: phoA (KGP17_08625).
7. 7,8-Dihydroneopterin <=> 6-(Hydroxymethyl)-7,8-dihydropterin. 7,8-Dihydroneopterin <=> Glycolaldehyde + 6-(Hydroxymethyl)-7,8-dihydropterin (R03504, EC 4.1.2.25). Catalysed by 7,8-dihydroneopterin aldolase/epimerase/oxygenase: folB (KGP17_23730).
8. 6-(Hydroxymethyl)-7,8-dihydropterin <=> 6-Hydroxymethyl-7,8-dihydropterin diphosphate. ATP + 6-(Hydroxymethyl)-7,8-dihydropterin <=> AMP + 6-Hydroxymethyl-7,8-dihydropterin diphosphate (R03503, EC 2.7.6.3). Catalysed by 2-amino-4-hydroxy-6-hydroxymethyldihydropteridine diphosphokinase: folK (KGP17_21965).
9. From the product of step 7: 6-(Hydroxymethyl)-7,8-dihydropterin <=> Dihydropteroate. 6-(Hydroxymethyl)-7,8-dihydropterin + 4-Aminobenzoate <=> Dihydropteroate + H2O (R03066, EC 2.5.1.15). Catalysed by dihydropteroate synthase: folP (KGP17_02225).
10. From the product of step 8: 6-Hydroxymethyl-7,8-dihydropterin diphosphate <=> Dihydropteroate. 6-Hydroxymethyl-7,8-dihydropterin diphosphate + 4-Aminobenzoate <=> Diphosphate + Dihydropteroate (R03067, EC 2.5.1.15). Catalysed by dihydropteroate synthase: folP.
11. Dihydropteroate <=> Dihydrofolate. Reaction R02237.
12. Dihydrofolate <=> Tetrahydrofolate. Tetrahydrofolate + NAD+ <=> Dihydrofolate + NADH + H+ (R00936, EC 1.5.1.3). Catalysed by dihydrofolate reductase: folA (KGP17_03665); dihydromonapterin reductase / dihydrofolate reductase: folM (KGP17_13500). Alternatively: Tetrahydrofolate + NADP+ <=> Dihydrofolate + NADPH + H+ (R00939, EC 1.5.1.3). Catalysed by dihydrofolate reductase: folA; dihydromonapterin reductase / dihydrofolate reductase: folM.

## Siroheme biosynthesis, glutamyl-tRNA => siroheme (module M00846, partly present)
1. L-Glutamyl-tRNA(Glu) <=> (S)-4-Amino-5-oxopentanoate. Reaction R04109 (hemA), as in step 2 of module M00121.
2. (S)-4-Amino-5-oxopentanoate <=> 5-Aminolevulinate. Reaction R02272.
3. 5-Aminolevulinate <=> Porphobilinogen. Reaction R00036 (hemB), as in step 4 of module M00121.
4. Porphobilinogen <=> Hydroxymethylbilane. Reaction R00084 (hemC), as in step 5 of module M00121.
5. Hydroxymethylbilane <=> Uroporphyrinogen III. Reaction R03165 (hemD), as in step 6 of module M00121.
6. Uroporphyrinogen III <=> Precorrin 2. 2 S-Adenosyl-L-methionine + Uroporphyrinogen III <=> 2 S-Adenosyl-L-homocysteine + Precorrin 2 (R03194, EC 2.1.1.107). Catalysed by uroporphyrin-III C-methyltransferase / precorrin-2 dehydrogenase / sirohydrochlorin ferrochelatase: cobA (KGP17_04310), cobA (KGP17_25465); uroporphyrin-III C-methyltransferase: hemX (KGP17_00885).
7. Precorrin 2 <=> Sirohydrochlorin. Precorrin 2 + NAD+ <=> Sirohydrochlorin + NADH + H+ (R03947, EC 1.3.1.76). Catalysed by uroporphyrin-III C-methyltransferase / precorrin-2 dehydrogenase / sirohydrochlorin ferrochelatase: cobA.
8. Sirohydrochlorin <=> Siroheme. Siroheme + 2 H+ <=> Fe2+ + Sirohydrochlorin (R02864, EC 4.99.1.4). Catalysed by uroporphyrin-III C-methyltransferase / precorrin-2 dehydrogenase / sirohydrochlorin ferrochelatase: cobA.

## Ubiquinone biosynthesis, prokaryotes, chorismate (+ polyprenyl-PP) => ubiquinol (module M00117, partly present)
1. Chorismate <=> 4-Hydroxybenzoate. Reaction R01302.
2. 4-Hydroxybenzoate + all-trans-Polyprenyl diphosphate <=> 4-Hydroxy-3-polyprenylbenzoate. Reaction R05000.
3. 4-Hydroxy-3-polyprenylbenzoate <=> 2-Polyprenylphenol. Reaction R04985.
4. 2-Polyprenylphenol <=> 2-Polyprenyl-6-hydroxyphenol. 2-Polyprenylphenol + NADPH + H+ + Oxygen <=> 2-Polyprenyl-6-hydroxyphenol + NADP+ + H2O (R08768, EC 1.14.13.240). Catalysed by 2-polyprenylphenol 6-hydroxylase: ubiI (KGP17_21675).
5. 2-Polyprenyl-6-hydroxyphenol <=> 2-Polyprenyl-6-methoxyphenol. 2-Polyprenyl-6-hydroxyphenol + S-Adenosyl-L-methionine <=> 2-Polyprenyl-6-methoxyphenol + S-Adenosyl-L-homocysteine (R08769, EC 2.1.1.222). Catalysed by 2-polyprenyl-6-hydroxyphenyl methylase / 3-demethylubiquinone-9 3-methyltransferase: ubiG (KGP17_18045).
6. 2-Polyprenyl-6-methoxyphenol <=> 2-Methoxy-6-all-trans-polyprenyl-1,4-benzoquinol. 2-Polyprenyl-6-methoxyphenol + Oxygen <=> 2-Methoxy-6-all-trans-polyprenyl-1,4-benzoquinol + H2O (R12658, EC 1.14.13.-). Catalysed by 2-octaprenyl-6-methoxyphenol hydroxylase: ubiH (KGP17_21680).
7. 2-Methoxy-6-all-trans-polyprenyl-1,4-benzoquinol <=> 5-Methoxy-2-methyl-3-(all-trans-polyprenyl)benzene-1,4-diol. Reaction R09737.
8. 5-Methoxy-2-methyl-3-(all-trans-polyprenyl)benzene-1,4-diol <=> 3-Demethylubiquinol. 5-Methoxy-2-methyl-3-(all-trans-polyprenyl)benzene-1,4-diol + Reduced acceptor + Oxygen <=> 3-Demethylubiquinol + Acceptor + H2O (R12067, EC 1.14.99.60). Catalysed by 3-demethoxyubiquinol 3-hydroxylase: ubiF (KGP17_07245).
9. 3-Demethylubiquinol <=> Ubiquinol. S-Adenosyl-L-methionine + 3-Demethylubiquinol <=> S-Adenosyl-L-homocysteine + Ubiquinol (R12657, EC 2.1.1.64). Catalysed by 2-polyprenyl-6-hydroxyphenyl methylase / 3-demethylubiquinone-9 3-methyltransferase: ubiG.

## Methylcitrate cycle (module M00982, partly present)
1. Oxaloacetate + Propanoyl-CoA <=> 2-Methylcitrate. Reaction R00931.
2. 2-Methylcitrate <=> 2-Methyl-trans-aconitate. Reaction R11263.
3. 2-Methyl-trans-aconitate <=> (Z)-But-2-ene-1,2,3-tricarboxylate. Reaction R11264.
4. (Z)-But-2-ene-1,2,3-tricarboxylate <=> (2S,3R)-3-Hydroxybutane-1,2,3-tricarboxylate. (2S,3R)-3-Hydroxybutane-1,2,3-tricarboxylate <=> (Z)-But-2-ene-1,2,3-tricarboxylate + H2O (R04425, EC 4.2.1.99). Catalysed by aconitate hydratase 2 / 2-methylisocitrate dehydratase: acnB.
5. (2S,3R)-3-Hydroxybutane-1,2,3-tricarboxylate <=> Succinate. (2S,3R)-3-Hydroxybutane-1,2,3-tricarboxylate <=> Pyruvate + Succinate (R00409, EC 4.1.3.30). Catalysed by isocitrate/methylisocitrate lyase: aceA (KGP17_24945).
6. Succinate <=> Fumarate. Reaction R02164 (sdhA, frdA, frdC, frdD), as in step 5 of module M00011.
7. Fumarate <=> (S)-Malate. Reaction R01082 (fumC), as in step 6 of module M00011.
8. (S)-Malate <=> Oxaloacetate. Reaction R00342 (mdh), as in step 7 of module M00011.

## Histidine degradation, histidine => N-formiminoglutamate => glutamate (module M00045, partly present)
1. L-Histidine <=> Urocanate. L-Histidine <=> Urocanate + Ammonia (R01168, EC 4.3.1.3). Catalysed by histidine ammonia-lyase: hutH (KGP17_04255).
2. Urocanate <=> 4-Imidazolone-5-propanoate. 4-Imidazolone-5-propanoate <=> Urocanate + H2O (R02914, EC 4.2.1.49). Catalysed by urocanate hydratase: hutU (KGP17_04260).
3. 4-Imidazolone-5-propanoate <=> N-Formimino-L-glutamate. 4-Imidazolone-5-propanoate + H2O <=> N-Formimino-L-glutamate (R02288, EC 3.5.2.7). Catalysed by imidazolonepropionase: hutI (KGP17_11485).
4. N-Formimino-L-glutamate <=> N-Formyl-L-glutamate. Reaction R02286.
5. N-Formyl-L-glutamate <=> L-Glutamate. N-Formyl-L-glutamate + H2O <=> Formate + L-Glutamate (R00525, EC 3.5.1.68). Catalysed by N-formylglutamate deformylase: hutG (KGP17_11480).

## Homoprotocatechuate degradation, homoprotocatechuate => 2-oxohept-3-enedioate (module M00533, partly present)
1. 3,4-Dihydroxyphenylacetate <=> 2-Hydroxy-5-carboxymethylmuconate semialdehyde. Reaction R03303.
2. 2-Hydroxy-5-carboxymethylmuconate semialdehyde <=> 5-Carboxymethyl-2-hydroxymuconate. 2-Hydroxy-5-carboxymethylmuconate semialdehyde + NAD+ + H2O <=> 5-Carboxymethyl-2-hydroxymuconate + NADH + H+ (R04418, EC 1.2.1.60). Catalysed by 5-carboxymethyl-2-hydroxymuconic-semialdehyde dehydrogenase: hpaE (KGP17_03260).
3. 5-Carboxymethyl-2-hydroxymuconate <=> 5-Carboxy-2-oxohept-3-enedioate (R04379, EC 5.3.3.10). Catalysed by 5-carboxymethyl-2-hydroxymuconate isomerase: KGP17_03270.
4. 5-Carboxy-2-oxohept-3-enedioate <=> 2-Hydroxyhepta-2,4-dienedioate. 5-Carboxy-2-oxohept-3-enedioate <=> 2-Hydroxyhepta-2,4-dienedioate + CO2 (R04380, EC 4.1.1.68). Catalysed by 5-oxopent-3-ene-1,2,5-tricarboxylate decarboxylase / 2-hydroxyhepta-2,4-diene-1,7-dioate isomerase: KGP17_03250.
5. 2-Hydroxyhepta-2,4-dienedioate <=> 2-Oxohept-3-enedioate. 2-Oxohept-3-enedioate <=> 2-Hydroxyhepta-2,4-dienedioate (R04134, EC 5.3.3.-). Catalysed by 5-oxopent-3-ene-1,2,5-tricarboxylate decarboxylase / 2-hydroxyhepta-2,4-diene-1,7-dioate isomerase: KGP17_03250.

## Molybdenum cofactor biosynthesis, GTP => molybdenum cofactor (module M00880, partly present)
1. GTP <=> (8S)-3',8-Cyclo-7,8-dihydroguanosine 5'-triphosphate. GTP + S-Adenosyl-L-methionine + Reduced acceptor <=> (8S)-3',8-Cyclo-7,8-dihydroguanosine 5'-triphosphate + 5'-Deoxyadenosine + L-Methionine + Acceptor (R09394, EC 4.1.99.22). Catalysed by GTP 3',8-cyclase: moaA (KGP17_07795).
2. (8S)-3',8-Cyclo-7,8-dihydroguanosine 5'-triphosphate <=> Precursor Z. (8S)-3',8-Cyclo-7,8-dihydroguanosine 5'-triphosphate + H2O <=> Precursor Z + Diphosphate (R11372, EC 4.6.1.17). Catalysed by cyclic pyranopterin monophosphate synthase: moaC (KGP17_07805).
3. Precursor Z <=> Molybdopterin. Precursor Z + 2 Thiocarboxy-[sulfur-carrier protein] <=> Molybdopterin + 2 Sulfur-carrier protein (R09395, EC 2.8.1.12). Catalysed by molybdopterin synthase catalytic subunit: moaE (KGP17_07815).
4. Molybdopterin <=> Adenylated molybdopterin. ATP + Molybdopterin <=> Diphosphate + Adenylated molybdopterin (R09726, EC 2.7.7.75). Catalysed by molybdopterin adenylyltransferase: moaB (KGP17_07800).
5. Adenylated molybdopterin <=> Molybdoenzyme molybdenum cofactor. Reaction R09735.

## Adenine ribonucleotide degradation, AMP => Urate (module M00958, partly present)
1. AMP <=> IMP. Reaction R00181.
2. IMP <=> Inosine. IMP + H2O <=> Inosine + Orthophosphate (R01126, EC 3.1.3.5, 3.1.3.-). Catalysed by 5'/3'-nucleotidase: surE (KGP17_04390); GMP/IMP 5'-nucleotidase: yrfG (KGP17_25545).
3. From the substrate of step 1: AMP <=> Adenosine. AMP + H2O <=> Adenosine + Orthophosphate (R00183, EC 3.1.3.5). Catalysed by 5'/3'-nucleotidase: surE.
4. Adenosine <=> Inosine. Adenosine + H2O <=> Inosine + Ammonia (R01560, EC 3.5.4.4). Catalysed by adenosine deaminase: add (KGP17_12380).
5. Inosine <=> Hypoxanthine. Inosine + Orthophosphate <=> Hypoxanthine + alpha-D-Ribose 1-phosphate (R01863, EC 2.4.2.1). Catalysed by purine-nucleoside phosphorylase: deoD (KGP17_03400).
6. Hypoxanthine <=> Xanthine. Reaction R01768 or R01769.
7. Xanthine <=> Urate. Reaction R02103 or R02107.

## Ornithine-ammonia cycle (module M00978, partly present)
1. Ammonia <=> L-Glutamine. ATP + L-Glutamate + Ammonia <=> ADP + Orthophosphate + L-Glutamine (R00253, EC 6.3.1.2). Catalysed by glutamine synthetase: glnA (KGP17_26855).
2. L-Glutamine <=> Carbamoyl phosphate. 2 ATP + L-Glutamine + HCO3- + H2O <=> 2 ADP + Orthophosphate + L-Glutamate + Carbamoyl phosphate (R00575, EC 6.3.5.5). Catalysed by carbamoyl-phosphate synthase large subunit: carB (KGP17_03625); carbamoyl-phosphate synthase small subunit: carA (KGP17_03620).
3. Carbamoyl phosphate <=> L-Citrulline. Carbamoyl phosphate + L-Ornithine <=> Orthophosphate + L-Citrulline (R01398, EC 2.1.3.3). Catalysed by ornithine carbamoyltransferase: argF (KGP17_02630).
4. L-Citrulline <=> N-(L-Arginino)succinate. Reaction R01954.
5. N-(L-Arginino)succinate <=> L-Arginine. N-(L-Arginino)succinate <=> Fumarate + L-Arginine (R01086, EC 4.3.2.1). Catalysed by argininosuccinate lyase: argH (KGP17_26265).
6. L-Arginine <=> CO2 + Ammonia. Reaction R13308.
